1655.52 (emmamglass/PATHGENN): Alanine, aspartate and glutamate metabolism
Organism: Actinomyces naeslundii
16 reactions and 26 genes.
The model file names no subsystems; reactions are grouped by the subsystem or pathway that their identifiers have in BiGG, VMH, KEGG or MetaCyc, so a group may be only a fragment of its pathway.
Gene identifiers with a prefix, such as aos:AXE84_11995, appear to be sequence matches in KEGG and can belong to other species.

reaction | equation | compartment | EC | gene rule | PMID
rxn33563_c: (S)-1-Pyrroline-5-Carboxylate:Nadp+ Oxidoreductase | NADP + 1-Pyrroline-5-carboxylate + 2 H2O <-> NADPH + L-Glutamate + H+ | cytosol | 1.5.1.12 | aos:AXE84_11995 or ane:AN27039_2934 | -
rxn32371_c: Glucosamine--Fructose-6-Phosphate Aminotransferase (Isomerizing) | L-Glutamine + D-fructose-6-phosphate <-> L-Glutamate + D-Glucosamine phosphate | cytosol | 2.6.1.16 | red:roselon_00100 or aos:AXE84_01935 | -
rxn32901_c: 1-Pyrroline-5-Carboxylate Dehydrogenase | 2 H2O + NAD + 1-Pyrroline-5-carboxylate <-> NADH + L-Glutamate + H+ | cytosol | 1.5.1.12 | aos:AXE84_11995 or ane:AN27039_2934 | -
rxn19836_c: Glutamate-Ammonia Ligase | ATP + NH3 + L-Glutamate -> ADP + Phosphate + L-Glutamine + H+ | cytosol | 6.3.1.2 | ane:AN27039_2490 or ane:AN27039_2481 or aos:AXE84_10380 | -
rxn30680_c: GLUN | H2O + L-Glutamine -> NH3 + L-Glutamate | cytosol | 3.5.1.2, 3.5.1.38, 6.3.5.4 | ane:AN27039_2615 or ane:AN27039_2616 or reh:H16_A2106 or ane:AN27039_2617 | -
rxn27887_c: Glutamate Dehydrogenase 2 | H2O + NADP + L-Glutamate <-> NADPH + NH3 + 2-Oxoglutarate + H+ | cytosol | 1.4.1.3, 1.4.1.4 | aos:AXE84_03100 or ane:AN27039_0416 | -
rxn27867_c: Gaba Transaminase | GABA + 2-Oxoglutarate <-> 4-Oxobutanoate + L-Glutamate | cytosol | 2.6.1.19 | ane:AN27039_0413 or aos:AXE84_02550 | -
rxn30355_c: 2-oxoglutarate-glutamate aminotransferase | 2-Oxoglutarate + L-Aspartate <-> L-Glutamate + Oxaloacetate | cytosol | 2.6.1.1 | mhd:Marky_0033 or ane:AN27039_0351 | -
rxn19827_c: L-Glutamate:NAD+ oxidoreductase (deaminating) | H2O + NAD + L-Glutamate <-> NADH + NH3 + 2-Oxoglutarate + H+ | cytosol | 1.4.1.2, 1.4.1.3, 1.4.1.4 | ane:AN27039_0416 | -
rxn32195_c: Succinate-Semialdehyde Dehydrogenase (Nad(P)+) | H2O + NADP + 4-Oxobutanoate <-> NADPH + Succinate + 2 H+ | cytosol | 1.2.1.16, 1.2.1.79 | aos:AXE84_02560 or ane:AN27039_0417 | -
rxn31894_c: Succinate-semialdehyde dehydrogenase | H2O + NAD + 4-Oxobutanoate <-> NADH + Succinate + 2 H+ | cytosol | 1.2.1.16, 1.2.1.24 | aos:AXE84_02560 or ane:AN27039_0417 | -
rxn38046_c: AS | H2O + ATP + L-Aspartate + L-Glutamine -> PPi + AMP + L-Glutamate + 2 H+ + L-Asparagine | cytosol | 6.3.5.4 | aos:AXE84_05330 or ane:AN27039_1098 or aos:AXE84_07700 | -
rxn30618_c: ASNN | L-Asparagine + H2O -> NH3 + L-Aspartate | cytosol | 3.5.1.1, 3.5.1.38 | aos:AXE84_03555 | -
rxn00347_c: L-Aspartate ammonia-lyase | L-Aspartate <-> NH3 + Fumarate | cytosol | 3.5.1.38, 4.3.1.1 | aos:AXE84_10280 | -
rxn27716_c: 2-(Nomega-L-arginino)succinate arginine-lyase (fumarate-forming) | L-Argininosuccinate <-> L-Arginine + Fumarate | cytosol | 4.3.2.1 | ane:AN27039_2375 | -
rxn27717_c: ARGSS | ATP + L-Aspartate + Citrulline -> L-Argininosuccinate + PPi + AMP + 2 H+ | cytosol | 6.3.4.5 | ane:AN27039_2373 | -